KBase model GCF_000317125.1: Fatty acid biosynthesis
Organism: Chroococcidiopsis thermalis PCC 7203
30 reactions and 47 genes.
The model file names no subsystems; reactions are grouped by the subsystem or pathway that their identifiers have in BiGG, VMH, KEGG or MetaCyc, so a group may be only a fragment of its pathway.

1. biotin-carboxyl-carrier-protein:carbon-dioxide ligase (ADP-forming), EC 6.3.4.14
   ATP + H2CO3 + Holo-[carboxylase] <-> ADP + Phosphate + H+ + Carboxybiotin-carboxyl-carrier protein  (cytosol)
   Genes: CHRO_RS02860 and CHRO_RS19365
   KEGG R04385

2. Dodecanoyl-[acyl-carrier protein]:malonyl-CoA C-acyltransferase(decarboxylating, oxoacyl- and enoyl-reducing), EC 1.3.1.9, 2.3.1.86
   NADH + 2 H+ + (2E)-Dodecenoyl-[acp] -> NAD + Dodecanoyl-ACP  (cytosol)
   Genes: CHRO_RS02740
   KEGG R04724

3. dodecanoyl-[acyl-carrier-protein]:malonyl-[acyl-carrier-protein] C-acyltransferase (decarboxylating), EC 2.3.1.179, 2.3.1.180, 2.3.1.41
   Dodecanoyl-ACP + Malonyl-acyl-carrierprotein- -> CO2 + 3-oxotetradecanoyl-acp + ACP  (cytosol)
   Genes: CHRO_RS05985 and CHRO_RS03405 and CHRO_RS17905 and CHRO_RS08565 and CHRO_RS19465
   KEGG R04726

4. (3R)-3-Hydroxytetradecanoyl-[acyl-carrier-protein]:NADP+ oxidoreductase, EC 1.1.1.100, 2.3.1.85, 2.3.1.86
   NADP + HMA <-> NADPH + 3-oxotetradecanoyl-acp  (cytosol)
   Genes: CHRO_RS00155 and CHRO_RS15000 and CHRO_RS16100 and CHRO_RS07910 and CHRO_RS24890 and CHRO_RS01010 and CHRO_RS02340 and CHRO_RS19085 and CHRO_RS23155 and CHRO_RS16110 and CHRO_RS27560 and CHRO_RS12795 and CHRO_RS20650
   KEGG R04566

5. [Acyl-carrier-protein] acetyltransferase
   CoA + H+ + hexadecanoyl-acp <-> Palmitoyl-CoA + ACP  (cytosol)
   Genes: CHRO_RS17960 and CHRO_RS17945 and CHRO_RS03410 and CHRO_RS17930

6. Malonyl-CoA:[acyl-carrier-protein] S-malonyltransferase, EC 2.3.1.39, 2.3.1.85, 2.3.1.86
   H+ + Malonyl-CoA + ACP <-> CoA + Malonyl-acyl-carrierprotein-  (cytosol)
   Genes: CHRO_RS17960 and CHRO_RS17945 and CHRO_RS03410 and CHRO_RS17930
   KEGG R01626

7. butyryl-[acyl-carrier protein]:malonyl-[acyl-carrier-protein] C-acyltransferase (decarboxylating), EC 2.3.1.179, 2.3.1.180, 2.3.1.41
   Butyryl-ACP + Malonyl-acyl-carrierprotein- -> CO2 + 3-Oxohexanoyl-[acp] + ACP  (cytosol)
   Genes: CHRO_RS05985 and CHRO_RS03405 and CHRO_RS17905 and CHRO_RS08565 and CHRO_RS19465
   KEGG R04952

8. (3R)-3-Hydroxyhexanoyl-[acyl-carrier-protein]:NADP+ oxidoreductase, EC 1.1.1.100, 2.3.1.85, 2.3.1.86
   NADP + D-3-Hydroxyhexanoyl-[acp] <-> NADPH + 3-Oxohexanoyl-[acp]  (cytosol)
   Genes: CHRO_RS00155 and CHRO_RS15000 and CHRO_RS16100 and CHRO_RS07910 and CHRO_RS24890 and CHRO_RS01010 and CHRO_RS02340 and CHRO_RS23155 and CHRO_RS19085 and CHRO_RS16110 and CHRO_RS27560 and CHRO_RS12795 and CHRO_RS20650
   KEGG R04953

9. acetyl-CoA:[acyl-carrier-protein] S-acetyltransferase, EC 2.3.1.179, 2.3.1.180, 2.3.1.38
   Acetyl-CoA + ACP <-> CoA + Acetyl-ACP  (cytosol)
   Genes: CHRO_RS05985 and CHRO_RS03405 and CHRO_RS17905 and CHRO_RS08565 and CHRO_RS19465
   KEGG R01624

10. Acyl-[acyl-carrier-protein]:malonyl-[acyl-carrier-protein] C-acyltransferase (decarboxylating), EC 2.3.1.179, 2.3.1.180, 2.3.1.41
   Malonyl-acyl-carrierprotein- + Acetyl-ACP -> CO2 + Acetoacetyl-ACP + ACP  (cytosol)
   Genes: CHRO_RS05985 and CHRO_RS03405 and CHRO_RS17905 and CHRO_RS08565 and CHRO_RS19465
   KEGG R04355

11. (3R)-3-Hydroxybutanoyl-[acyl-carrier protein]:NADP+ oxidoreductase, EC 1.1.1.100, 2.3.1.85, 2.3.1.86
   NADP + (R)-3-Hydroxybutanoyl-[acyl-carrier protein] <-> NADPH + Acetoacetyl-ACP  (cytosol)
   Genes: CHRO_RS00155 and CHRO_RS15000 and CHRO_RS16100 and CHRO_RS07910 and CHRO_RS24890 and CHRO_RS01010 and CHRO_RS02340 and CHRO_RS19085 and CHRO_RS23155 and CHRO_RS16110 and CHRO_RS27560 and CHRO_RS12795 and CHRO_RS20650
   KEGG R04533

12. fatty-acyl-ACP synthase (n-C14:0ACP), mitochondrial
   H2O + 2 NADP + CO2 + Myristoyl-ACP + ACP -> 2 NADPH + 2 H+ + Dodecanoyl-ACP + Malonyl-acyl-carrierprotein-  (cytosol)

13. hexanoyl-[acyl-carrier protein]:malonyl-[acyl-carrier-protein] C-acyltransferase (decarboxylating), EC 2.3.1.179, 2.3.1.180, 2.3.1.41
   H+ + Hexanoyl-ACP + Malonyl-acyl-carrierprotein- -> CO2 + 3-oxooctanoyl-acp + ACP  (cytosol)
   Genes: CHRO_RS05985 and CHRO_RS03405 and CHRO_RS17905 and CHRO_RS08565 and CHRO_RS19465
   KEGG R04957

14. (3R)-3-Hydroxyoctanoyl-[acyl-carrier-protein]:NADP+ oxidoreductase, EC 1.1.1.100, 2.3.1.85, 2.3.1.86
   NADP + (R)-3-Hydroxyoctanoyl-[acyl-carrier protein] <-> NADPH + H+ + 3-oxooctanoyl-acp  (cytosol)
   Genes: CHRO_RS00155 and CHRO_RS15000 and CHRO_RS16100 and CHRO_RS07910 and CHRO_RS24890 and CHRO_RS01010 and CHRO_RS02340 and CHRO_RS19085 and CHRO_RS23155 and CHRO_RS16110 and CHRO_RS27560 and CHRO_RS12795 and CHRO_RS20650
   KEGG R04536

15. Decanoyl-[acyl-carrier protein]:malonyl-[acyl-carrier-protein] C-acyltransferase (decarboxylating), EC 2.3.1.179, 2.3.1.180, 2.3.1.41
   Decanoyl-ACP + Malonyl-acyl-carrierprotein- -> CO2 + 3-oxododecanoyl-acp + ACP  (cytosol)
   Genes: CHRO_RS05985 and CHRO_RS03405 and CHRO_RS17905 and CHRO_RS08565 and CHRO_RS19465
   KEGG R04963

16. (3R)-3-Hydroxydodecanoyl-[acyl-carrier-protein]:NADP+ oxidoreductase, EC 1.1.1.100, 2.3.1.85, 2.3.1.86
   NADP + D-3-Hydroxydodecanoyl-[acp] <-> NADPH + 3-oxododecanoyl-acp  (cytosol)
   Genes: CHRO_RS00155 and CHRO_RS15000 and CHRO_RS16100 and CHRO_RS07910 and CHRO_RS24890 and CHRO_RS01010 and CHRO_RS02340 and CHRO_RS23155 and CHRO_RS19085 and CHRO_RS16110 and CHRO_RS27560 and CHRO_RS12795 and CHRO_RS20650
   KEGG R04964

17. Tetradecanoyl-[acyl-carrier protein]:malonyl-[acyl-carrier-protein] C-acyltransferase (decarboxylating), EC 2.3.1.179, 2.3.1.180, 2.3.1.41
   Myristoyl-ACP + Malonyl-acyl-carrierprotein- -> CO2 + 3-oxohexadecanoyl-acp + ACP  (cytosol)
   Genes: CHRO_RS05985 and CHRO_RS03405 and CHRO_RS17905 and CHRO_RS08565 and CHRO_RS19465
   KEGG R04968

18. (3R)-3-Hydroxypalmitoyl-[acyl-carrier-protein]:NADP+ oxidoreductase, EC 1.1.1.100, 2.3.1.85, 2.3.1.86
   NADP + R-3-hydroxypalmitoyl-acyl-carrierprotein- <-> NADPH + 3-oxohexadecanoyl-acp  (cytosol)
   Genes: CHRO_RS00155 and CHRO_RS15000 and CHRO_RS16100 and CHRO_RS07910 and CHRO_RS24890 and CHRO_RS01010 and CHRO_RS02340 and CHRO_RS23155 and CHRO_RS19085 and CHRO_RS16110 and CHRO_RS27560 and CHRO_RS12795 and CHRO_RS20650
   KEGG R04543

19. Octanoyl-[acyl-carrier protein]:malonyl-[acyl-carrier-protein] C-acyltransferase (decarboxylating), EC 2.3.1.179, 2.3.1.180, 2.3.1.41
   Octanoyl-ACP + Malonyl-acyl-carrierprotein- -> CO2 + 3-oxodecanoyl-acp + ACP  (cytosol)
   Genes: CHRO_RS05985 and CHRO_RS03405 and CHRO_RS17905 and CHRO_RS08565 and CHRO_RS19465
   KEGG R04960

20. (3R)-3-Hydroxydecanoyl-[acyl-carrier-protein]:NADP+ oxidoreductase, EC 1.1.1.100, 2.3.1.85, 2.3.1.86
   NADP + (R)-3-Hydroxydecanoyl-[acyl-carrier protein] <-> NADPH + H+ + 3-oxodecanoyl-acp  (cytosol)
   Genes: CHRO_RS00155 and CHRO_RS15000 and CHRO_RS16100 and CHRO_RS07910 and CHRO_RS24890 and CHRO_RS01010 and CHRO_RS02340 and CHRO_RS23155 and CHRO_RS19085 and CHRO_RS16110 and CHRO_RS27560 and CHRO_RS12795 and CHRO_RS20650
   KEGG R04534

21. Decanoyl-[acyl-carrier protein]:malonyl-CoA C-acyltransferase(decarboxylating, oxoacyl- and enoyl-reducing), EC 1.3.1.9, 2.3.1.86
   NADH + 2 H+ + (2E)-Decenoyl-[acp] -> NAD + Decanoyl-ACP  (cytosol)
   Genes: CHRO_RS02740
   KEGG R04961

22. Butyryl-[acyl-carrier protein]:malonyl-CoA C-acyltransferase(decarboxylating, oxoacyl- and enoyl-reducing), EC 1.3.1.9, 2.3.1.86
   NADH + 2 H+ + But-2-enoyl-[acyl-carrier protein] -> NAD + Butyryl-ACP  (cytosol)
   Genes: CHRO_RS02740
   KEGG R04429

23. rxn07579, EC 1.3.1.-, 1.3.1.9
   NADH + H+ + (2E)-Octadecenoyl-[acp] <-> NAD + Stearoyl-[acyl-carrier protein]  (cytosol)
   Genes: CHRO_RS02740
   KEGG R07765

24. fatty-acid--CoA ligase (hexadecenoate), peroxisomal
   ATP + CoA + hexadecenoate -> PPi + AMP + Hexadecenoyl-CoA  (cytosol)
   Genes: CHRO_RS18185 and CHRO_RS18200 and CHRO_RS18240 and CHRO_RS17915 and CHRO_RS18220 and CHRO_RS09290 and CHRO_RS18195 and CHRO_RS09735 and CHRO_RS18235 and CHRO_RS17885 and CHRO_RS18215 and CHRO_RS12660 and CHRO_RS18230 and CHRO_RS03515 and CHRO_RS14280 and CHRO_RS17925 and CHRO_RS00380 and CHRO_RS12650 and CHRO_RS12670 and CHRO_RS12665 and CHRO_RS18205

25. Octanoyl-[acyl-carrier protein]:malonyl-CoA C-acyltransferase(decarboxylating, oxoacyl- and enoyl-reducing), EC 1.3.1.9, 2.3.1.86
   NADH + H+ + (2E)-Octenoyl-[acp] -> NAD + Octanoyl-ACP  (cytosol)
   Genes: CHRO_RS02740
   KEGG R04958

26. Palmitate:CoA ligase (AMP-forming), EC 6.2.1.3
   ATP + CoA + Palmitate -> PPi + AMP + H+ + Palmitoyl-CoA  (cytosol)
   Genes: CHRO_RS18185 and CHRO_RS18200 and CHRO_RS18240 and CHRO_RS17915 and CHRO_RS18220 and CHRO_RS09290 and CHRO_RS18195 and CHRO_RS09735 and CHRO_RS18235 and CHRO_RS17885 and CHRO_RS18215 and CHRO_RS12660 and CHRO_RS18230 and CHRO_RS03515 and CHRO_RS14280 and CHRO_RS17925 and CHRO_RS00380 and CHRO_RS12650 and CHRO_RS12670 and CHRO_RS12665 and CHRO_RS18205
   KEGG R01280

27. Acetyl-CoA:carbon-dioxide ligase (ADP-forming), EC 6.4.1.2
   ATP + Acetyl-CoA + H2CO3 <-> ADP + Phosphate + H+ + Malonyl-CoA  (cytosol)
   Genes: CHRO_RS22175
   KEGG R00742

28. Hexadecanoyl-[acyl-carrier protein]:malonyl-CoA C-acyltransferase(decarboxylating, oxoacyl- and enoyl-reducing), EC 1.3.1.9, 2.3.1.86
   NADH + H+ + (2E)-Hexadecenoyl-[acp] -> NAD + hexadecanoyl-acp  (cytosol)
   Genes: CHRO_RS02740
   KEGG R04969

29. Tetradecanoyl-[acyl-carrier protein]:malonyl-CoA C-acyltransferase(decarboxylating, oxoacyl- and enoyl-reducing), EC 1.3.1.9, 2.3.1.86
   NADH + 2 H+ + (2E)-Tetradecenoyl-[acp] -> NAD + Myristoyl-ACP  (cytosol)
   Genes: CHRO_RS02740
   KEGG R04966

30. Hexanoyl-[acyl-carrier protein]:malonyl-CoA C-acyltransferase(decarboxylating, oxoacyl- and enoyl-reducing), EC 1.3.1.9, 2.3.1.86
   NADH + H+ + (2E)-Hexenoyl-[acp] -> NAD + Hexanoyl-ACP  (cytosol)
   Genes: CHRO_RS02740
   KEGG R04955